# Cardiolipin Biosynthesis CL(i-13:0/14:0/14:0/23:0) (SMP0310414, PW316071)

Organism: Mus musculus
Category: Metabolite Pathway / Metabolic
Propagated by homology from PW233017

## Reactions among these elements
1. Dihydroxyacetone phosphate + NADH => Glycerol 3-phosphate + NAD; catalysed by Glycerol-3-phosphate dehydrogenase [NAD(+)], cytoplasmic (Gpd1)
2. Isotridecanoyl-CoA + Glycerol 3-phosphate => Coenzyme A + LysoPA(i-13:0/0:0); catalysed by Glycerol-3-phosphate acyltransferase

## Proteins
Glycerol-3-phosphate dehydrogenase [NAD(+)], cytoplasmic (Gpd1, P13707); Glycerol-3-phosphate dehydrogenase [NAD(+)], cytoplasmic (Gpd1, Q5DTS5); 1-Acyl-sn-glycerol-3-phosphate acyltransferase epsilon (Agpat5, Q9D1E8); 1-acyl-sn-glycerol-3-phosphate acyltransferase epsilon (Agpat5, Q8CGN6); Phosphatidate cytidylyltransferase 2 (Cds2, Q99L43); Phosphatidate cytidylyltransferase 2 (Cds2, Q6NSU1); CDP-diacylglycerol--glycerol-3-phosphate 3-phosphatidyltransferase, mitochondrial (Pgs1, Q8BHF7); CDP-diacylglycerol--glycerol-3-phosphate 3-phosphatidyltransferase, mitochondrial (Pgs1, Q8R4R7); Phosphatidylglycerophosphatase and protein-tyrosine phosphatase 1 (Ptpmt1, Q66GT5); Phosphatidylglycerophosphatase and protein-tyrosine phosphatase 1 (Ptpmt1, Q9D622); Glycerol-3-phosphate acyltransferase; Cardiolipin synthase

## Genes in the diagram
Gpam, Crls1

## Metabolites
Coenzyme A; Cytidine monophosphate; Cytidine triphosphate; Dihydroxyacetone phosphate; Glycerol 3-phosphate; Hydrogen Ion; Isotridecanoyl-CoA; LysoPA(i-13:0/0:0); NAD; NADH; PG(16:0/16:0); Phosphate; Pyrophosphate; Tetradecanoyl-CoA ; Water

## Description
Cardiolipin (CL) is an important component of the inner mitochondrial membrane where it constitutes about 20% of the total lipid composition. It is essential for the optimal function of numerous enzymes that are involved in mitochondrial energy metabolism (Wikipedia). Cardiolipin biosynthesis occurs mainly in the mitochondria, but there also exists an alternative synthesis route for CDP-diacylglycerol that takes place in the endoplasmic reticulum. This second route may supplement this pathway. All membrane-localized enzymes are coloured dark green in the image. First, dihydroxyacetone phosphate (or glycerone phosphate) from glycolysis is used by the cytosolic enzyme glycerol-3-phosphate dehydrogenase [NAD(+)] to synthesize sn-glycerol 3-phosphate. Second, the mitochondrial outer membrane enzyme glycerol-3-phosphate acyltransferase esterifies an acyl-group to the sn-1 position of sn-glycerol 3-phosphate to form 1-acyl-sn-glycerol 3-phosphate (lysophosphatidic acid or LPA). Third, the enzyme 1-acyl-sn-glycerol-3-phosphate acyltransferase converts LPA into phosphatidic acid (PA or 1,2-diacyl-sn-glycerol 3-phosphate) by esterifying an acyl-group to the sn-2 position of the glycerol backbone. PA is then transferred to the inner mitochondrial membrane to continue cardiolipin synthesis. Fourth, magnesium-dependent phosphatidate cytidylyltransferase catalyzes the conversion of PA into CDP-diacylglycerol. Fifth, CDP-diacylglycerol--glycerol-3-phosphate 3-phosphatidyltransferase synthesizes phosphatidylglycerophosphate (PGP). Sixth, phosphatidylglycerophosphatase and protein-tyrosine phosphatase dephosphorylates PGP to form phosphatidylglycerol (PG). Last, cardiolipin synthase catalyzes the synthesis of cardiolipin by transferring a phosphatidyl group from a second CDP-diacylglycerol to PG. It requires a divalent metal cation cofactor.

## References
PMID 3027100, PMID 3755721, PMID 3015943, PMID 1721057, PMID 16682971, PMID 16141072